818.23 (emmamglass/PATHGENN), a genome-scale metabolic model of Bacteroides thetaiotaomicron: subsystems with one or two reactions
The model file names no subsystems; reactions are grouped by the subsystem or pathway that their identifiers have in BiGG, VMH, KEGG or MetaCyc, so a group may be only a fragment of its pathway.
Identifiers like btho:Btheta7330_04719 are KEGG genes, often of other species, which seem to stand in for this genome's matching genes.

1. Beta-D-Glucosyl-2-Coumarinate Glucohydrolase, EC 3.2.1.21
   beta-D-Glucosyl-2-coumarinate + H2O <-> beta-D-Glucose + 2-Coumarinate  (cytosol)
   Genes: btho:Btheta7330_04719 or btho:Btheta7330_01140 or btho:Btheta7330_01236 or btho:Btheta7330_01234 or bfs:BF9343_2818 or bvs:BARVI_10635 or btho:Btheta7330_04370 or btho:Btheta7330_00111 or btho:Btheta7330_03271 or bis:DXK01_002960 or btho:Btheta7330_04985 or bxy:BXY_25670 or noa:BKM31_32915 or salh:HMF8227_00894
2. S-Adenosyl-L-Methionine:Caffeoyl-Coa 3-O-Methyltransferase, EC 2.1.1.104
   5-Hydroxyferuloyl-CoA + S-Adenosyl-L-methionine <-> Sinapoyl-CoA + S-Adenosyl-homocysteine + H+  (cytosol)
   Genes: btho:Btheta7330_00230
Subsystem: Phenylpropanoid biosynthesis

1. 3-Ketolactose Hydrolase, EC 3.2.1.23
   3-Ketolactose + H2O <-> 3-Keto-beta-D-galactose + beta-D-Glucose  (cytosol)
   Genes: bcel:BcellWH2_03602 or paeh:H70357_13430 or grc:GI584_08315 or psn:Pedsa_3402 or dys:G7050_11075 or btho:Btheta7330_01434 or btho:Btheta7330_05009 or bth:BT_2969 or bth:BT_0983 or btho:Btheta7330_03865 or lrs:PX52LOC_03356 or ccm:Ccan_15520 or pmw:B2K_29645 or pbu:L21SP3_00392 or btho:Btheta7330_03305 or tsc:TSC_c19250 or tth:TT_P0220 or coc:Coch_1011 or btho:Btheta7330_02606 or pgm:PGRAT_12305 or aex:Astex_3604 or vbh:CMV30_05015 or gma:AciX8_2235 or pbk:Back11_57910 or btho:Btheta7330_02377 or fgl:EM308_01340 or sbh:SBI_02640 or btho:Btheta7330_03323 or alus:STSP2_02529 or btho:Btheta7330_04960 or bth:BT_3293 or btho:Btheta7330_04176 or ttf:THTE_2820 or ttj:TTHB032 or btho:Btheta7330_02901 or btho:Btheta7330_00849 or luo:HHL09_23130 or pbas:SMSP2_00788
Subsystem: lactose degradation II

1. Transketolase, Putative, EC 2.2.1.1
   D-fructose-6-phosphate + Glyceraldehyde3-phosphate <-> D-Xylulose5-phosphate + D-Erythrose4-phosphate  (cytosol)
   Genes: bth:BT_0347 or apv:Apar_0129
2. Sedoheptulose 1,7-Bisphosphate D-Glyceraldehyde-3-Phosphate-Lyase, EC 4.1.2.-, 4.1.2.13
   Glycerone-phosphate + D-Erythrose4-phosphate <-> Sedoheptulose 1,7-bisphosphate  (cytosol)
   Genes: bth:BT_1659 or btho:Btheta7330_01634 or bth:BT_1691
Subsystem: Carbon fixation in photosynthetic organisms

1. O3-Acetyl-L-serine acetate-lyase (adding hydrogen sulfide), EC 2.5.1.47
   O-Acetyl-L-serine + Selenide <-> Selenocysteine + Acetate  (cytosol)
   Genes: btho:Btheta7330_00039 or btho:Btheta7330_01159 or pfla:Pflav_073950
Subsystem: superpathway of seleno-compound metabolism

1. N-Acetyl-D-galactosaminyl-(N-acetylneuraminyl)-D-galactosyl-D- glucosylceramide N-acetylhexosaminohydrolase, EC 3.2.1.52
   GM2 + H2O <-> N-Acetyl-beta-D-galactosamine + GM3  (cytosol)
   Genes: mro:MROS_1591 or btho:Btheta7330_02666 or mgk:FSB76_06540 or btho:Btheta7330_02903 or btho:Btheta7330_00454 or phe:Phep_1388 or bth:BT_4394 or btho:Btheta7330_04321 or psei:GCE65_03260 or btho:Btheta7330_01433 or aswu:HUW51_05890 or btho:Btheta7330_02902 or btho:Btheta7330_04687 or btho:Btheta7330_03308 or gdj:Gdia_1396 or sor:SOR_1642 or avu:BK816_07350 or bth:BT_4337 or btho:Btheta7330_02002
Subsystem: Glycosphingolipid biosynthesis - ganglio series

1. N-cyclohexylformamide hydro-lyase, EC 4.2.1.103
   N-Cyclohexylformamide + H+ <-> Cyclohexyl isocyanide + H2O  (cytosol)
   Genes: mamo:A6B35_06360 or atp:ATR_0560
2. epsilon-Caprolactone lactonohydrolase, EC 3.1.1.-, 3.1.1.17
   2-Oxepanone + H2O -> 6-Hydroxyhexanoate + H+  (cytosol)
   Genes: lmoi:VV02_08280
Subsystem: Caprolactam degradation

1. Itaconate--CoA ligase (ADP-forming), EC 6.2.1.5
   Itaconate + ATP + CoA <-> Itaconyl-CoA + ADP + Phosphate  (cytosol)
   Genes: bcac:CGC64_13280 or bth:BT_0787 or bth:BT_0788
Subsystem: C5-Branched dibasic acid metabolism

1. Glutathione: 15-HPETE oxidoreductase, EC 1.11.1.9
   15(S)-HPETE + 2 GSH -> Oxidized glutathione + 15(S)-HETE + H2O  (cytosol)
   Genes: hdn:Hden_1961 or apm:HIMB5_00006620 or btho:Btheta7330_04289
2. Glutathione: 5-HPETE oxidoreductase, EC 1.11.1.9
   5(S)-HPETE + 2 GSH -> 5-HETE + H2O + Oxidized glutathione  (cytosol)
   Genes: hdn:Hden_1961 or apm:HIMB5_00006620 or btho:Btheta7330_04289
Subsystem: Arachidonic acid metabolism

1. Cmp-3-Deoxy-D-Manno-Oct-2-Ulosonate:(Kdo)2-Lipid Iva 3-Deoxy-D-Manno-Oct-2-Ulosonate Transferase [(2->8) Glycosidic Bond-Forming], EC 2.4.99.14
   CMP-KDO + kdo2-lipid iva <-> Kdo3-lipid IVA + CMP + H+  (cytosol)
   Genes: bth:BT_2747 or hhl:Halha_2401
Subsystem: Kdo transfer to lipid IVA III (Chlamydia)

1. Carbonic acid hydro-lyase, EC 4.2.1.1
   H+ + H2CO3 <-> H2O + CO2  (cytosol)
   Genes: bth:BT_1681 or alg:AQULUS_11450
Subsystem: cyanate degradation

1. ATP:molybdopterin adenylyltransferase, EC 2.7.7.75
   Molybdopterin + ATP <-> 5'-O-{[({[(5aR,8R,9aR)-2-amino-4-oxo-6-sulfanyl-7-sulfido-3,5,5a,8,9a,10-hexahydro-4H-pyrano[3,2-g]pteridin-8-yl]methoxy}phosphinato)oxy]phosphinato}adenosine + PPi  (cytosol)
   Genes: rpne:NCTC8284_03738
2. Adenylyl-Molybdopterin:Molybdate Molybdate Transferase (Amp-Forming), EC 2.10.1.1
   Molybdate + 5'-O-{[({[(5aR,8R,9aR)-2-amino-4-oxo-6-sulfanyl-7-sulfido-3,5,5a,8,9a,10-hexahydro-4H-pyrano[3,2-g]pteridin-8-yl]methoxy}phosphinato)oxy]phosphinato}adenosine + H+ <-> Mo-molybdopterin + H2O + AMP  (cytosol)
   Genes: iva:Isova_2221 or aai:AARI_04680
Subsystem: molybdenum cofactor biosynthesis

1. 1-deoxy-1-imino-D-erythrose 4-phosphate synthase, EC 2.2.1.1
   ribose-5-phosphate + Aminofructose 6-phosphate <-> Iminoerythrose 4-phosphate + Sedoheptulose7-phosphate  (cytosol)
   Genes: bth:BT_0347 or apv:Apar_0129
Subsystem: Biosynthesis of ansamycins

1. L-Lysine 2,3-aminomutase, EC 5.4.3.2
   L-Lysine <-> L-beta-Lysine  (cytosol)
   Genes: btho:Btheta7330_03611
Subsystem: Lysine degradation

1. 5-carboxyvanillate 5-carboxy-lyase (vanillate-forming)
   4-Hydroxy-5-methoxy-1,3-benzenedicarboxylate + H+ -> Vanillate + CO2  (cytosol)
   Genes: sphg:AZE99_04735
2. Acylamide aminohydrolase, EC 3.5.1.4
   Benzamide + H2O -> Benzoate + NH3  (cytosol)
   Genes: lagg:B0E33_10030 or vei:Veis_0353
Subsystem: Aminobenzoate degradation

1. R07385, EC 3.1.4.4
   Plasmenylethanolamine + H2O <-> 2-Acyl-1-(1-alkenyl)-sn-glycero-3-phosphate + H+ + Aminoethanol  (cytosol)
   Genes: pfg:AB870_00235
Subsystem: Ether lipid metabolism

1. Perillyl-alcohol:NAD+ oxidoreductase, EC 1.1.1.144
   Perillyl alcohol + NAD <-> Perillaldehyde + NADH + H+  (cytosol)
   Genes: ag:AAC25032
2. 4-isopropenyl-7-methyloxepan-2-one lactonohydrolase, EC 3.1.1.83
   (4S,7R)-4-Isopropenyl-7-methyl-2-oxo-oxepanone + H2O -> (3S)-6-Hydroxy-3-isopropenyl-heptanoate + H+  (cytosol)
   Genes: lmoi:VV02_08280
Subsystem: Limonene and pinene degradation

1. Cephalosporin-C acetylhdrolase, EC 3.1.1.41
   Cephalosporin C + H2O <-> Deacetylcephalosporin C + Acetate + H+  (cytosol)
   Genes: ock:EXM22_01725 or ccl:Clocl_2221 or marf:CJ739_1188
Subsystem: Penicillin and cephalosporin biosynthesis

1. GDPmannose:dolichyl-phosphate O-beta-D-mannosyltransferase, EC 2.4.1.83
   Dolichyl phosphate + H+ + GDP-mannose <-> Dolichyl phosphate D-mannose + GDP  (cytosol)
   Genes: mba:Mbar_A1132 or bth:BT_0251 or tprf:A3L09_05450 or tlt:OCC_05049
Subsystem: N-Glycan biosynthesis

1. rxn07573, EC 1.1.1.-
   3-Oxostearoyl-CoA + NADPH + H+ <-> 3-Hydroxystearoyl-CoA + NADP  (cytosol)
   Genes: bth:BT_3771 or pll:I858_003695 or drc:G0Q07_19920 or vai:BU251_05405 or dwd:DSCW_59070 or acac:EYQ97_10910 or dwd:DSCW_59060
Subsystem: Biosynthesis of unsaturated fatty acids

1. R09354
   Plicamycin -> 4'-keto-mithramycin + 2 H+  (cytosol)
   Genes: ag:CAK50787
Subsystem: Biosynthesis of type II polyketide products

1. 4-Methylcatechol:oxygen 2,3-oxidoreductase(decyclizing), EC 1.13.11.2
   4-Methylcatechol + O2 -> 2-Hydroxy-5-methyl-cis,cis-muconic semialdehyde + H+  (cytosol)
   Genes: sdj:NCTC13534_00262
2. 3-Methylcatechol:oxygen 2,3-oxidoreductase(decyclizing), EC 1.13.11.2
   O2 + 3-Methylcatechol -> 2-Hydroxy-6-oxo-hept-2,4-dienoate + H+  (cytosol)
   Genes: sdj:NCTC13534_00262
Subsystem: Xylene degradation

1. 2',7-dihydroxy-4',5'-methylenedioxyisoflavone reductase, EC 1.3.1.45
   Vestitone + NADP <-> 2'-Hydroformononetin + NADPH + 2 H+  (cytosol)
   Genes: eba:c2A203
Subsystem: Isoflavonoid biosynthesis

1. Propionate--Coa Ligase, EC 6.2.1.1, 6.2.1.17
   ATP + CoA + Propionate -> PPi + AMP + H+ + Propionyl-CoA  (cytosol)
   Genes: rch:RUM_09930 or bth:BT_3755
Subsystem: beta-alanine biosynthesis II

1. Pyruvate Dehydrogenase, EC 1.2.1.-, 1.2.1.M10, 1.2.4.1
   NAD + CoA + Pyruvate <-> NADH + CO2 + Acetyl-CoA  (cytosol)
   Genes: btho:Btheta7330_05120 or btho:Btheta7330_03068
Subsystem: pyruvate fermentation to acetate and lactate I

1. 2-Oxoglutarate dehydrogenase complex, EC 1.2.1.M9, 1.2.4.2, 1.8.1.4
   NAD + CoA + 2-Oxoglutarate <-> NADH + CO2 + Succinyl-CoA  (cytosol)
   Genes: btho:Btheta7330_05120 or btho:Btheta7330_03066 or btho:Btheta7330_03068
Subsystem: superpathway of cytosolic glycolysis (plants), pyruvate dehydrogenase and TCA cycle

1. Udp-N-Acetyl-D-Glucosamine:Undecaprenyl-Phosphate N-Acetyl-D-Glucosamine Phosphotransferase, EC 2.7.8.33
   UDP-N-acetylglucosamine + Undecaprenylphosphate <-> Undecaprenyl diphospho N-acetyl-glucosamine + UMP  (cytosol)
   Genes: elb:VO54_03347 or gur:Gura_3046 or dti:Desti_2538 or parc:CI960_03185 or ffa:FFWV33_16615
Subsystem: enterobacterial common antigen biosynthesis

1. Mipp1, EC 3.1.3.80
   DPG + H2O <-> Phosphate + 2-Phospho-D-glycerate  (cytosol)
   Genes: fmo:C4N19_07540
Subsystem: Rapoport-Luebering glycolytic shunt

1. ALAR, EC 5.1.1.1
   L-Alanine <-> D-Alanine  (cytosol)
   Genes: aps:CFPG_122
2. ALAALAr, EC 6.3.2.4
   2 D-Alanine + ATP -> ADP + Phosphate + H+ + Ala-Ala  (cytosol)
   Genes: bth:BT_3713 or hhy:Halhy_2387
Subsystem: D-Alanine metabolism

1. Palmitoyl-Coa Deacylase, EC 3.1.2.2, 3.1.2.22
   H2O + Palmitoyl-CoA -> CoA + H+ + Palmitate  (cytosol)
   Genes: vbc:C5Q97_20690
Subsystem: Fatty acid elongation

1. FMNH2:NAD+ oxidoreductase, EC 1.5.1.-, 1.5.1.29, 1.5.1.39
   NAD + FMNH2 <-> NADH + FMN + H+  (cytosol)
   Genes: mpi:Mpet_2012 or hbu:Hbut_1016 or psil:PMA3_18105 or bli:BL01854 or ag:BAE07058
2. FMN reductase, EC 1.5.1.-, 1.5.1.29, 1.5.1.38
   NADPH + FMN + H+ <-> NADP + FMNH2  (cytosol)
   Genes: mpi:Mpet_2012 or hbu:Hbut_1016 or bli:BL01854 or bcae:A4V03_13825 or ag:BAE07058
Subsystem: Butirosin and neomycin biosynthesis

1. dTDP-4-amino-4,6-dideoxy-D-glucose:2-oxoglutarate aminotransferase, EC 2.6.1.33
   dTDP-4-amino-4,6-dideoxy-D-glucose + 2-Oxoglutarate <-> L-Glutamate + dTDP-4-oxo-6-deoxy-D-glucose  (cytosol)
   Genes: esh:C1N69_14925
Subsystem: Polyketide sugar unit biosynthesis

1. Alcohol:Nad+ Oxidoreductase, EC 1.1.1.1
   (2-Naphthyl)methanol + NAD <-> 2-Naphthaldehyde + NADH + H+  (cytosol)
   Genes: bfr:BF1290
2. 1-Hydroxymethylnaphthalene:Nad+ Oxidoreductase, EC 1.1.1.1
   1-Naphthalenemethanol + NAD <-> 1-Naphthaldehyde + NADH + H+  (cytosol)
   Genes: bfr:BF1290
Subsystem: Naphthalene degradation

1. D-Arabinose-5-Phosphate Aldose-Ketose-Isomerase, EC 5.3.1.13
   D-Ribulose5-phosphate <-> D-Arabinose5-phosphate  (cytosol)
   Genes: bth:BT_3306 or lum:CNR27_13340
Subsystem: superpathway of (Kdo)2-lipid A biosynthesis

1. rxn45535_c, EC 2.4.2.59
   NAD + Glycine + H2S -> 2-carboxylate-4-methyl-5-beta-(ethyl adenosine 5-diphosphate) thiazole + 3 H2O + H+ + Nicotinamide  (cytosol)
Subsystem: thiazole component of thiamine diphosphate biosynthesis IV

1. Stearate-[Acyl-Carrier-Protein] Ligase, EC 6.2.1.20
   ATP + ocdca + ACP -> Octadecanoyl-ACP + PPi + AMP + 2 H+  (cytosol)
Subsystem: heptadecane biosynthesis

1. RXN-9458.ce
   2 Fe2+ [extracellular] -> 2 Fe2+ [cytosol]
Subsystem: iron reduction and absorption

1. Malonyl-[Acyl-Carrier-Protein] Carboxy-Lyase, EC 2.3.1.-, 2.3.1.41, 4.1.1.-
   Malonyl-acyl-carrierprotein- -> CO2 + Acetyl-ACP  (cytosol)
Subsystem: superpathway of fatty acid biosynthesis initiation (E. coli)

1. Rxnqt-4301.C
   H2O + 2-carboxylate-4-methyl-5-beta-(ethyl adenosine 5-diphosphate) thiazole -> CO2 + AMP + H+ + 4-Methyl-5--2-phosphoethyl-thiazole  (cytosol)
Subsystem: thiazole biosynthesis III (eukaryotes)

1. L-alanine transport via diffusion (extracellular to periplasm)
   L-Alanine [extracellular] -> L-Alanine [cytosol]
Subsystem: C4 photosynthetic carbon assimilation cycle, NAD-ME type